Citric Acid Cycle in Acinetobacter baumannii AYE
Subsystem of iCN652 (dxg-9527/mqc), a genome-scale metabolic model of Acinetobacter baumannii AYE. It holds 11 reactions and 16 genes.
The model file names no subsystems; reactions are grouped by the subsystem or pathway that their identifiers have in BiGG, VMH, KEGG or MetaCyc, so a group may be only a fragment of its pathway.

1. Oxoglutarate dehydrogenase (dihydrolipoamide S-succinyltransferase) (AKGDb), EC 2.3.1.61
   Coenzyme A + S Succinyldihydrolipoamide C12H20NO4S2 → Dihydrolipoamide C8H17NOS2 + Succinyl-CoA  (cytosol)
   Genes: ABAYE0781

2. Succinyl-CoA synthetase (ADP-forming) (SUCOAS), EC 6.2.1.5
   ATP C10H12N5O13P3 + Coenzyme A + Succinate ⇌ ADP C10H12N5O10P2 + Phosphate + Succinyl-CoA  (cytosol)
   Genes: ABAYE0783 and ABAYE0784

3. Citrate synthase (CS), EC 2.3.3.1, 2.3.3.16, 2.3.3.3
   Acetyl-CoA + H2O + Oxaloacetate → Citrate + Coenzyme A + H+  (cytosol)
   Genes: ABAYE0773

4. Aconitate hydratase (ACONT), EC 4.2.1.3
   Citrate ⇌ Isocitrate  (cytosol)
   Genes: ABAYE1432 or ABAYE3228 or ABAYE3791

5. Isocitrate dehydrogenase (NADP) (ICDHyr), EC 1.1.1.42
   Isocitrate + Nicotinamide adenine dinucleotide phosphate → 2-Oxoglutarate + CO2 + Nicotinamide adenine dinucleotide phosphate - reduced  (cytosol)
   Genes: ABAYE0980 or ABAYE0982

6. Citrate lyase (CITL), EC 4.1.3.6
   Citrate → Acetate + Oxaloacetate  (cytosol)

7. Malate dehydrogenase (MDH), EC 1.1.1.299, 1.1.1.37
   L-Malate + Nicotinamide adenine dinucleotide ⇌ H+ + Nicotinamide adenine dinucleotide - reduced + Oxaloacetate  (cytosol)
   Genes: ABAYE0465

8. Succinate dehydrogenase (SUCD1), EC 1.3.5.1
   Flavin adenine dinucleotide oxidized + Succinate → Flavin adenine dinucleotide reduced + Fumarate  (cytosol)
   Genes: ABAYE0774 and ABAYE0775 and ABAYE0776 and ABAYE0777

9. Fumarate reductase (FRD2)
   Fumarate + Menaquinol 8 → Menaquinone 8 + Succinate  (cytosol)
   Genes: ABAYE0774 and ABAYE0775 and ABAYE0776 and ABAYE0777

10. Fumarate reductase (FRD3), EC 1.3.99.1
   2-Demethylmenaquinol 8 + Fumarate → 2-Demethylmenaquinone 8 + Succinate  (cytosol)
   Genes: ABAYE0774 and ABAYE0775 and ABAYE0776 and ABAYE0777

11. Fumarase (FUM), EC 4.2.1.2
   Fumarate + H2O ⇌ L-Malate  (cytosol)
   Genes: ABAYE1563 or ABAYE3284

Genes: ABAYE0773, ABAYE1432, ABAYE3228, ABAYE3791, ABAYE0980, ABAYE0982, ABAYE0781, ABAYE0783, ABAYE0784, ABAYE0774, ABAYE0775, ABAYE0776, ABAYE0777, ABAYE1563, ABAYE3284, ABAYE0465